1017.4 (emmamglass/PATHGENN): Toluene degradation
Organism: Capnocytophaga gingivalis
4 reactions and 3 genes.
The model file names no subsystems; reactions are grouped by the subsystem or pathway that their identifiers have in BiGG, VMH, KEGG or MetaCyc, so a group may be only a fragment of its pathway.
Gene identifiers with a prefix, such as thc:TCCBUS3UF1_17280, appear to be sequence matches in KEGG and can belong to other species.

1. Dienelactone Hydrolase, EC 3.1.1.45
   2-Chloro-5-methyl-cis-dienelactone + H2O <=> 2-Chloro-5-methylmaleylacetate + H+  (cytosol)
   Genes: thc:TCCBUS3UF1_17280 or lgl:AO203_08880

2. Dienelactone Hydrolase, EC 3.1.1.45
   3-Chloro-2-methylmaleylacetate + H+ => 3-Chloro-2-methyldienelactone + H2O  (cytosol)
   Genes: thc:TCCBUS3UF1_17280 or lgl:AO203_08880

3. Toluene,NADPH:oxogen oxidoreductase (2-hydroxylating), EC 1.14.13.7
   Toluol + NADPH + O2 + H+ => o-Cresol + H2O + NADP  (cytosol)
   Genes: afc:AFAEC_1853

4. o-Cresol,NADPH:oxogen oxidoreductase (2-hydroxylating), EC 1.14.13.7
   NADPH + O2 + H+ + o-Cresol => H2O + NADP + 3-Methylcatechol  (cytosol)
   Genes: afc:AFAEC_1853